Transport, Inner Membrane in Mycoplasma ovis str. Michigan
Subsystem of KBase model GCF_000508245.1, a genome-scale metabolic model of Mycoplasma ovis str. Michigan. It holds 15 reactions and 7 genes.
The model file names no subsystems; reactions are grouped by the subsystem or pathway that their identifiers have in BiGG, VMH, KEGG or MetaCyc, so a group may be only a fragment of its pathway.

1. D-glucosamine transport via PEP:Pyr PTS
   Phosphoenolpyruvate [cytosol] + GLUM [extracellular space] <-> Pyruvate [cytosol] + D-Glucosamine phosphate [cytosol]
   Genes: MR07_RS02645 and MR07_RS01460

2. D-fructose transport via PEP:Pyr PTS
   Phosphoenolpyruvate [cytosol] + D-Fructose [extracellular space] <-> Pyruvate [cytosol] + D-fructose-1-phosphate [cytosol]
   Genes: MR07_RS02645 and MR07_RS01460

3. mannitol transport via PEP:Pyr PTS
   Phosphoenolpyruvate [cytosol] + D-Mannitol [extracellular space] <-> Pyruvate [cytosol] + D-mannitol-1-phosphate [cytosol]
   Genes: MR07_RS02645 and MR07_RS01460

4. maltose transport via PEP:Pyr PTS
   Phosphoenolpyruvate [cytosol] + Maltose [extracellular space] <-> Pyruvate [cytosol] + maltose-6-phosphate [cytosol]
   Genes: MR07_RS02645 and MR07_RS01460

5. sucrose transport via PEP:Pyr PTS
   Phosphoenolpyruvate [cytosol] + Sucrose [extracellular space] <-> Pyruvate [cytosol] + 6-Phosphosucrose [cytosol]
   Genes: MR07_RS02645 and MR07_RS01460

6. Galactitol transport via PEP:Pyr PTS
   Phosphoenolpyruvate [cytosol] + Dulcose [extracellular space] <-> Pyruvate [cytosol] + Galactitol 1-phosphate [cytosol]
   Genes: MR07_RS02645 and MR07_RS01460

7. N-Acetyl-D-glucosamine transport via PEP:Pyr PTS
   Phosphoenolpyruvate [cytosol] + N-Acetyl-D-glucosamine [extracellular space] <-> Pyruvate [cytosol] + N-Acetyl-D-glucosamine 6-phosphate [cytosol]
   Genes: MR07_RS02645 and MR07_RS01460

8. arbutin transport via PEP:Pyr PTS
   Phosphoenolpyruvate [cytosol] + Ursin [extracellular space] <-> Pyruvate [cytosol] + Arbutin-6P [cytosol]
   Genes: MR07_RS02645 and MR07_RS01460

9. D-sorbitol transport via PEP:Pyr PTS
   Phosphoenolpyruvate [cytosol] + Sorbitol [extracellular space] <-> Pyruvate [cytosol] + Sorbitol 6-phosphate [cytosol]
   Genes: MR07_RS02645 and MR07_RS01460

10. D-mannose transport via PEP:Pyr PTS
   Phosphoenolpyruvate [cytosol] + D-Mannose [extracellular space] <-> Pyruvate [cytosol] + D-mannose-6-phosphate [cytosol]
   Genes: MR07_RS02645 and MR07_RS01460

11. D-glucose transport via PEP:Pyr PTS
   D-Glucose [extracellular space] + Phosphoenolpyruvate [cytosol] <-> Pyruvate [cytosol] + D-glucose-6-phosphate [cytosol]
   Genes: (MR07_RS00240 and MR07_RS00050) or (MR07_RS00240 and MR07_RS02645 and MR07_RS01460 and MR07_RS00050)

12. trehalose transport via PEP:Pyr PTS
   Phosphoenolpyruvate [cytosol] + TRHL [extracellular space] <-> Pyruvate [cytosol] + Trehalose 6-phosphate [cytosol]
   Genes: MR07_RS02645 and MR07_RS01460

13. spermidine transport via ABC system, EC 3.6.3.31
   H2O [cytosol] + ATP [cytosol] + Spermidine [extracellular space] -> ADP [cytosol] + Phosphate [cytosol] + H+ [cytosol] + Spermidine [cytosol]
   Genes: MR07_RS03335 and MR07_RS03350 and MR07_RS04195

14. putrescine transport via ABC system, EC 3.6.3.31
   H2O [cytosol] + ATP [cytosol] + Putrescine [extracellular space] -> ADP [cytosol] + Phosphate [cytosol] + H+ [cytosol] + Putrescine [cytosol]
   Genes: MR07_RS03335 and MR07_RS03350 and MR07_RS04195

15. manganese transport in via proton symport, EC 2.A.55.-.-
   Mn2+ [extracellular space] + H+ [extracellular space] -> Mn2+ [cytosol] + H+ [cytosol]